AGORA2 Escherichia coli KTE25: Propanoate metabolism
Organism: Escherichia coli KTE25
18 reactions and 37 genes.

reaction | equation | compartment | EC | gene rule | PMID
12PPDSDH: S Propane 1 2 diol dehydratase | (S)-propane-1,2-diol -> H2O + Propanal | cytosol | 4.2.1.28 | (WP_001524957.1 or WEI_RS09930) or (WP_001524960.1 or WEI_RS09920) or (WEI_RS09925 or WP_000405041.1) | -
2HBO: 2-Hydroxybutyrate:NAD+ Oxidoreductase | 2-Hydroxybutyrate + NAD+ <-> 2-Oxobutanoate + H+ + NADH | cytosol | 1.1.1.27 | WEI_RS01375 | -
OBTFL: 2-Oxobutanoate formate lyase | 2-Oxobutanoate + CoA -> Formate + Propanoyl-CoA | cytosol | 2.3.1.54 | (WEI_RS22055 or WEI_RS15450 or WEI_RS03755) or WEI_RS03755 | -
MCITS: 2-Methylcitrate Synthase | H2O + Oxaloacetate + Propanoyl-CoA -> 2-methylcitrate(3-) + CoA + H+ | cytosol | 2.3.3.5 | (WEI_RS17775 or WP_001285909.1) or WEI_RS21735 | -
MCITD: 2-methylcitrate dehydratase | 2-methylcitrate(3-) -> (Z)-but-2-ene-1,2,3-tricarboxylate + H2O | cytosol | 4.2.1.79 | WEI_RS17770 or WP_001524142.1 | -
MICITD: 2-methylisocitrate dehydratase | (Z)-but-2-ene-1,2,3-tricarboxylate + H2O -> (2S,3R)-3-hydroxybutane-1,2,3-tricarboxylate | cytosol | 4.2.1.99 | - | -
MCITL2: methylisocitrate lyase | (2S,3R)-3-hydroxybutane-1,2,3-tricarboxylate <-> Pyruvate + Succinate | cytosol | 4.1.3.30 | WEI_RS17780 or WP_001524140.1 | -
MALCOAPYRCT: Malonyl CoA pyruvate carboxytransferase | Malonyl-CoA + Pyruvate <-> Acetyl-CoA + Oxaloacetate | cytosol | - | WEI_RS20225 | -
PYRCT: S 2 Methyl 3 oxopropanoyl CoA pyruvate carboxyltransferase | (S)-methylmalonyl-CoA(5-) + Pyruvate <-> Oxaloacetate + Propanoyl-CoA | cytosol | - | WEI_RS20225 | -
PPCOACAT: Propanoyl-CoA:acetyl-CoA C-acyltransferase | choloyl-CoA(4-) + Propanoyl-CoA <-> 3alpha,7alpha,12alpha-trihydroxy-24-oxo-5beta-cholestan-26-oyl-CoA(4-) + CoA | cytosol | - | WP_024194976.1 or WEI_RS17750 | -
PTA2: Phosphate acetyltransferase | phosphate + Propanoyl-CoA -> CoA + Propanoyl phosphate | cytosol | 2.3.1.8 | WP_000086709.1 or WEI_RS08470 or WP_001525294.1 | -
PPAKr: Propionate kinase | ADP + Propanoyl phosphate <-> ATP + Propionate | cytosol | 2.7.2.1 | (WEI_RS03750 or WP_000095707.1 or WEI_RS08475) or WEI_RS03750 or WEI_RS03750 | -
ACCOAL: Acetate Coenzyme A Ligase (ADP-Forming) | ATP + CoA + Propionate -> ADP + phosphate + Propanoyl-CoA | cytosol | 6.2.1.13 | (WP_001523682.1 or WEI_RS21350) and (WP_000010274.1 or WEI_RS17765) | -
ACS2: Acetyl Coenzyme A Synthase (Propionate) | ATP + CoA + Propionate -> AMP + Propanoyl-CoA + Diphosphate | cytosol | 6.2.1.17 | WEI_RS17765 or WP_000010274.1 | -
3HPPD: 3-Hydroxypropionate Dehydrogenase | 3-hydroxypropionate + NAD+ <-> H+ + 3-oxopropanoate + NADH | cytosol | 1.1.1.59 | WEI_RS12165 | -
MMSAD5: 3-Oxopropanoate:NADP+ oxidoreductase (decarboxylating, CoA-acetylating) | CoA + 3-oxopropanoate + NADP+ <-> H+ + Malonyl-CoA + NADPH | cytosol | - | WEI_RS02260 or WP_001289165.1 or WP_000799949.1 | -
AACOAT: Acetoacetyl Coenzyme A:Acetate Coa-Transferase | Acetoacetate + ATP + CoA -> Acetoacetyl-CoA + AMP + Diphosphate | cytosol | 6.2.1.16 | unknown gene and (WEI_RS11090 or WP_001295492.1) | -
MMM2r: Methylmalonyl-CoA mutase | Succinyl-CoA <-> (R)-methylmalonyl-CoA(5-) | cytosol | 5.4.99.2 | WEI_RS04910 | -